One subsystem of Eubacterium saphenum ATCC 49989 (cgj-tang/MAMBO_MCMC_run), a genome-scale metabolic model of Eubacterium saphenum ATCC 49989: 6 reactions and 4 genes.
The model file names no subsystems; reactions are grouped by the subsystem or pathway that their identifiers have in BiGG, VMH, KEGG or MetaCyc, so a group may be only a fragment of its pathway.

reaction | equation | compartment | EC | gene rule | PMID
aconitase | Citrate ⇌ Isocitrate | cytosol | 4.2.1.3 | 592031.3.peg.713 [g23] | -
aconitase (half-reaction B, Isocitrate hydro-lyase) | cis-Aconitate + Water ⇌ Isocitrate | cytosol | 4.2.1.3 | Unknown [g3] and g.2572.peg.553 [g24] | -
aconitase (half-reaction A, Citrate hydro-lyase) | Citrate ⇌ cis-Aconitate + Water | cytosol | 4.2.1.3 | Unknown [g3] and g.2572.peg.553 [g24] | -
fumarate reductase | Fumarate + Menaquinol 8 → Menaquinone 8 + Succinate | cytosol | 1.3.99.1 | - | -
fumarate reductase | 2-Demethylmenaquinol 8 + Fumarate → 2-Demethylmenaquinone 8 + Succinate | cytosol | 1.3.99.1 | - | -
Oxaloacetate synthase, reversible | Citrate + Coenzyme A + proton ⇌ Acetyl-CoA + Water + Oxaloacetate | cytosol | 2.3.3.1, 2.3.3.3, 4.1.3.7 | 592031.3.peg.361 [g184] | -

Subsystem: Citric Acid Cycle